One subsystem of modelKMX_Humantransferin (edkerk/pcSecYeastSpecies), a genome-scale metabolic model of an organism or community that the file does not name: 21470 reactions and 269 genes (part 88 of 97).
The model file names no subsystems; reactions are grouped by the subsystem or pathway that their identifiers have in BiGG, VMH, KEGG or MetaCyc, so a group may be only a fragment of its pathway.

18641. symport: D-arabinose, H+ [e]<=>[c]
   H+ [extracellular] + D-arabinose [extracellular] -> H+ [cytoplasm] + D-arabinose [cytoplasm]
   Genes: KLMA_30607

18642. symport: D-arabinose, H+ [e]<=>[c]
   H+ [cytoplasm] + D-arabinose [cytoplasm] -> H+ [extracellular] + D-arabinose [extracellular]
   Genes: KLMA_30607

18643. symport: D-arabinose, H+ [e]<=>[c]
   H+ [extracellular] + D-arabinose [extracellular] -> H+ [cytoplasm] + D-arabinose [cytoplasm]
   Genes: KLMA_60180

18644. symport: D-arabinose, H+ [e]<=>[c]
   H+ [cytoplasm] + D-arabinose [cytoplasm] -> H+ [extracellular] + D-arabinose [extracellular]
   Genes: KLMA_60180

18645. symport: D-arabinose, H+ [e]<=>[c]
   H+ [extracellular] + D-arabinose [extracellular] -> H+ [cytoplasm] + D-arabinose [cytoplasm]
   Genes: KLMA_70145

18646. symport: D-arabinose, H+ [e]<=>[c]
   H+ [cytoplasm] + D-arabinose [cytoplasm] -> H+ [extracellular] + D-arabinose [extracellular]
   Genes: KLMA_70145

18647. symport: D-arabinose, H+ [e]<=>[c]
   H+ [extracellular] + D-arabinose [extracellular] -> H+ [cytoplasm] + D-arabinose [cytoplasm]
   Genes: KLMA_80101

18648. symport: D-arabinose, H+ [e]<=>[c]
   H+ [cytoplasm] + D-arabinose [cytoplasm] -> H+ [extracellular] + D-arabinose [extracellular]
   Genes: KLMA_80101

18649. symport: D-arabinose, H+ [e]<=>[c]
   H+ [extracellular] + D-arabinose [extracellular] -> H+ [cytoplasm] + D-arabinose [cytoplasm]
   Genes: KLMA_10546

18650. symport: D-arabinose, H+ [e]<=>[c]
   H+ [cytoplasm] + D-arabinose [cytoplasm] -> H+ [extracellular] + D-arabinose [extracellular]
   Genes: KLMA_10546

18651. symport: D-arabinose, H+ [e]<=>[c]
   H+ [extracellular] + D-arabinose [extracellular] -> H+ [cytoplasm] + D-arabinose [cytoplasm]
   Genes: KLMA_10547

18652. symport: D-arabinose, H+ [e]<=>[c]
   H+ [cytoplasm] + D-arabinose [cytoplasm] -> H+ [extracellular] + D-arabinose [extracellular]
   Genes: KLMA_10547

18653. symport: D-arabinose, H+ [e]<=>[c]
   H+ [extracellular] + D-arabinose [extracellular] -> H+ [cytoplasm] + D-arabinose [cytoplasm]
   Genes: KLMA_50032

18654. symport: D-arabinose, H+ [e]<=>[c]
   H+ [cytoplasm] + D-arabinose [cytoplasm] -> H+ [extracellular] + D-arabinose [extracellular]
   Genes: KLMA_50032

18655. symport: D-arabinose, H+ [e]<=>[c]
   H+ [extracellular] + D-arabinose [extracellular] -> H+ [cytoplasm] + D-arabinose [cytoplasm]
   Genes: KLMA_80389

18656. symport: D-arabinose, H+ [e]<=>[c]
   H+ [cytoplasm] + D-arabinose [cytoplasm] -> H+ [extracellular] + D-arabinose [extracellular]
   Genes: KLMA_80389

18657. symport: D-arabinose, H+ [e]<=>[c]
   H+ [extracellular] + D-arabinose [extracellular] -> H+ [cytoplasm] + D-arabinose [cytoplasm]
   Genes: KLMA_70003

18658. symport: D-arabinose, H+ [e]<=>[c]
   H+ [cytoplasm] + D-arabinose [cytoplasm] -> H+ [extracellular] + D-arabinose [extracellular]
   Genes: KLMA_70003

18659. symport: D-arabinose, H+ [e]<=>[c]
   H+ [extracellular] + D-arabinose [extracellular] -> H+ [cytoplasm] + D-arabinose [cytoplasm]
   Genes: KLMA_80273

18660. symport: D-arabinose, H+ [e]<=>[c]
   H+ [cytoplasm] + D-arabinose [cytoplasm] -> H+ [extracellular] + D-arabinose [extracellular]
   Genes: KLMA_80273

18661. symport: D-arabinose, H+ [e]<=>[c]
   H+ [extracellular] + D-arabinose [extracellular] -> H+ [cytoplasm] + D-arabinose [cytoplasm]
   Genes: KLMA_50360

18662. symport: D-arabinose, H+ [e]<=>[c]
   H+ [cytoplasm] + D-arabinose [cytoplasm] -> H+ [extracellular] + D-arabinose [extracellular]
   Genes: KLMA_50360

18663. symport: D-arabinose, H+ [e]<=>[c]
   H+ [extracellular] + D-arabinose [extracellular] -> H+ [cytoplasm] + D-arabinose [cytoplasm]
   Genes: KLMA_50361

18664. symport: D-arabinose, H+ [e]<=>[c]
   H+ [cytoplasm] + D-arabinose [cytoplasm] -> H+ [extracellular] + D-arabinose [extracellular]
   Genes: KLMA_50361

18665. symport: D-galactose, H+ [e]<=>[c]
   H+ [extracellular] + D-galactose [extracellular] -> H+ [cytoplasm] + D-galactose [cytoplasm]
   Genes: KLMA_50362

18666. symport: D-galactose, H+ [e]<=>[c]
   H+ [cytoplasm] + D-galactose [cytoplasm] -> H+ [extracellular] + D-galactose [extracellular]
   Genes: KLMA_50362

18667. symport: D-galactose, H+ [e]<=>[c]
   H+ [extracellular] + D-galactose [extracellular] -> H+ [cytoplasm] + D-galactose [cytoplasm]
   Genes: KLMA_20402

18668. symport: D-galactose, H+ [e]<=>[c]
   H+ [cytoplasm] + D-galactose [cytoplasm] -> H+ [extracellular] + D-galactose [extracellular]
   Genes: KLMA_20402

18669. symport: D-galactose, H+ [e]<=>[c]
   H+ [extracellular] + D-galactose [extracellular] -> H+ [cytoplasm] + D-galactose [cytoplasm]
   Genes: KLMA_20580

18670. symport: D-galactose, H+ [e]<=>[c]
   H+ [cytoplasm] + D-galactose [cytoplasm] -> H+ [extracellular] + D-galactose [extracellular]
   Genes: KLMA_20580

18671. symport: D-galactose, H+ [e]<=>[c]
   H+ [extracellular] + D-galactose [extracellular] -> H+ [cytoplasm] + D-galactose [cytoplasm]
   Genes: KLMA_70050

18672. symport: D-galactose, H+ [e]<=>[c]
   H+ [cytoplasm] + D-galactose [cytoplasm] -> H+ [extracellular] + D-galactose [extracellular]
   Genes: KLMA_70050

18673. symport: D-galactose, H+ [e]<=>[c]
   H+ [extracellular] + D-galactose [extracellular] -> H+ [cytoplasm] + D-galactose [cytoplasm]
   Genes: KLMA_20830

18674. symport: D-galactose, H+ [e]<=>[c]
   H+ [cytoplasm] + D-galactose [cytoplasm] -> H+ [extracellular] + D-galactose [extracellular]
   Genes: KLMA_20830

18675. symport: D-galactose, H+ [e]<=>[c]
   H+ [extracellular] + D-galactose [extracellular] -> H+ [cytoplasm] + D-galactose [cytoplasm]
   Genes: KLMA_30010

18676. symport: D-galactose, H+ [e]<=>[c]
   H+ [cytoplasm] + D-galactose [cytoplasm] -> H+ [extracellular] + D-galactose [extracellular]
   Genes: KLMA_30010

18677. symport: D-galactose, H+ [e]<=>[c]
   H+ [extracellular] + D-galactose [extracellular] -> H+ [cytoplasm] + D-galactose [cytoplasm]
   Genes: KLMA_30728

18678. symport: D-galactose, H+ [e]<=>[c]
   H+ [cytoplasm] + D-galactose [cytoplasm] -> H+ [extracellular] + D-galactose [extracellular]
   Genes: KLMA_30728

18679. symport: D-galactose, H+ [e]<=>[c]
   H+ [extracellular] + D-galactose [extracellular] -> H+ [cytoplasm] + D-galactose [cytoplasm]
   Genes: KLMA_80005

18680. symport: D-galactose, H+ [e]<=>[c]
   H+ [cytoplasm] + D-galactose [cytoplasm] -> H+ [extracellular] + D-galactose [extracellular]
   Genes: KLMA_80005

18681. symport: D-galactose, H+ [e]<=>[c]
   H+ [extracellular] + D-galactose [extracellular] -> H+ [cytoplasm] + D-galactose [cytoplasm]
   Genes: KLMA_20638

18682. symport: D-galactose, H+ [e]<=>[c]
   H+ [cytoplasm] + D-galactose [cytoplasm] -> H+ [extracellular] + D-galactose [extracellular]
   Genes: KLMA_20638

18683. symport: D-galactose, H+ [e]<=>[c]
   H+ [extracellular] + D-galactose [extracellular] -> H+ [cytoplasm] + D-galactose [cytoplasm]
   Genes: KLMA_50363

18684. symport: D-galactose, H+ [e]<=>[c]
   H+ [cytoplasm] + D-galactose [cytoplasm] -> H+ [extracellular] + D-galactose [extracellular]
   Genes: KLMA_50363

18685. symport: D-galactose, H+ [e]<=>[c]
   H+ [extracellular] + D-galactose [extracellular] -> H+ [cytoplasm] + D-galactose [cytoplasm]
   Genes: KLMA_10545

18686. symport: D-galactose, H+ [e]<=>[c]
   H+ [cytoplasm] + D-galactose [cytoplasm] -> H+ [extracellular] + D-galactose [extracellular]
   Genes: KLMA_10545

18687. symport: D-galactose, H+ [e]<=>[c]
   H+ [extracellular] + D-galactose [extracellular] -> H+ [cytoplasm] + D-galactose [cytoplasm]
   Genes: KLMA_50364

18688. symport: D-galactose, H+ [e]<=>[c]
   H+ [cytoplasm] + D-galactose [cytoplasm] -> H+ [extracellular] + D-galactose [extracellular]
   Genes: KLMA_50364

18689. symport: D-galactose, H+ [e]<=>[c]
   H+ [extracellular] + D-galactose [extracellular] -> H+ [cytoplasm] + D-galactose [cytoplasm]
   Genes: KLMA_60507

18690. symport: D-galactose, H+ [e]<=>[c]
   H+ [cytoplasm] + D-galactose [cytoplasm] -> H+ [extracellular] + D-galactose [extracellular]
   Genes: KLMA_60507

18691. symport: D-galactose, H+ [e]<=>[c]
   H+ [extracellular] + D-galactose [extracellular] -> H+ [cytoplasm] + D-galactose [cytoplasm]
   Genes: KLMA_30607

18692. symport: D-galactose, H+ [e]<=>[c]
   H+ [cytoplasm] + D-galactose [cytoplasm] -> H+ [extracellular] + D-galactose [extracellular]
   Genes: KLMA_30607

18693. symport: D-galactose, H+ [e]<=>[c]
   H+ [extracellular] + D-galactose [extracellular] -> H+ [cytoplasm] + D-galactose [cytoplasm]
   Genes: KLMA_60180

18694. symport: D-galactose, H+ [e]<=>[c]
   H+ [cytoplasm] + D-galactose [cytoplasm] -> H+ [extracellular] + D-galactose [extracellular]
   Genes: KLMA_60180

18695. symport: D-galactose, H+ [e]<=>[c]
   H+ [extracellular] + D-galactose [extracellular] -> H+ [cytoplasm] + D-galactose [cytoplasm]
   Genes: KLMA_70145

18696. symport: D-galactose, H+ [e]<=>[c]
   H+ [cytoplasm] + D-galactose [cytoplasm] -> H+ [extracellular] + D-galactose [extracellular]
   Genes: KLMA_70145

18697. symport: D-galactose, H+ [e]<=>[c]
   H+ [extracellular] + D-galactose [extracellular] -> H+ [cytoplasm] + D-galactose [cytoplasm]
   Genes: KLMA_80101

18698. symport: D-galactose, H+ [e]<=>[c]
   H+ [cytoplasm] + D-galactose [cytoplasm] -> H+ [extracellular] + D-galactose [extracellular]
   Genes: KLMA_80101

18699. symport: D-galactose, H+ [e]<=>[c]
   H+ [extracellular] + D-galactose [extracellular] -> H+ [cytoplasm] + D-galactose [cytoplasm]
   Genes: KLMA_10546

18700. symport: D-galactose, H+ [e]<=>[c]
   H+ [cytoplasm] + D-galactose [cytoplasm] -> H+ [extracellular] + D-galactose [extracellular]
   Genes: KLMA_10546

18701. symport: D-galactose, H+ [e]<=>[c]
   H+ [extracellular] + D-galactose [extracellular] -> H+ [cytoplasm] + D-galactose [cytoplasm]
   Genes: KLMA_10547

18702. symport: D-galactose, H+ [e]<=>[c]
   H+ [cytoplasm] + D-galactose [cytoplasm] -> H+ [extracellular] + D-galactose [extracellular]
   Genes: KLMA_10547

18703. symport: D-galactose, H+ [e]<=>[c]
   H+ [extracellular] + D-galactose [extracellular] -> H+ [cytoplasm] + D-galactose [cytoplasm]
   Genes: KLMA_50032

18704. symport: D-galactose, H+ [e]<=>[c]
   H+ [cytoplasm] + D-galactose [cytoplasm] -> H+ [extracellular] + D-galactose [extracellular]
   Genes: KLMA_50032

18705. symport: D-galactose, H+ [e]<=>[c]
   H+ [extracellular] + D-galactose [extracellular] -> H+ [cytoplasm] + D-galactose [cytoplasm]
   Genes: KLMA_80389

18706. symport: D-galactose, H+ [e]<=>[c]
   H+ [cytoplasm] + D-galactose [cytoplasm] -> H+ [extracellular] + D-galactose [extracellular]
   Genes: KLMA_80389

18707. symport: D-galactose, H+ [e]<=>[c]
   H+ [extracellular] + D-galactose [extracellular] -> H+ [cytoplasm] + D-galactose [cytoplasm]
   Genes: KLMA_70003

18708. symport: D-galactose, H+ [e]<=>[c]
   H+ [cytoplasm] + D-galactose [cytoplasm] -> H+ [extracellular] + D-galactose [extracellular]
   Genes: KLMA_70003

18709. symport: D-galactose, H+ [e]<=>[c]
   H+ [extracellular] + D-galactose [extracellular] -> H+ [cytoplasm] + D-galactose [cytoplasm]
   Genes: KLMA_80273

18710. symport: D-galactose, H+ [e]<=>[c]
   H+ [cytoplasm] + D-galactose [cytoplasm] -> H+ [extracellular] + D-galactose [extracellular]
   Genes: KLMA_80273

18711. symport: D-galactose, H+ [e]<=>[c]
   H+ [extracellular] + D-galactose [extracellular] -> H+ [cytoplasm] + D-galactose [cytoplasm]
   Genes: KLMA_50360

18712. symport: D-galactose, H+ [e]<=>[c]
   H+ [cytoplasm] + D-galactose [cytoplasm] -> H+ [extracellular] + D-galactose [extracellular]
   Genes: KLMA_50360

18713. symport: D-galactose, H+ [e]<=>[c]
   H+ [extracellular] + D-galactose [extracellular] -> H+ [cytoplasm] + D-galactose [cytoplasm]
   Genes: KLMA_50361

18714. symport: D-galactose, H+ [e]<=>[c]
   H+ [cytoplasm] + D-galactose [cytoplasm] -> H+ [extracellular] + D-galactose [extracellular]
   Genes: KLMA_50361

18715. diffusion: D-galactose [e]<=>[c]
   D-galactose [extracellular] -> D-galactose [cytoplasm]
   Genes: KLMA_50362

18716. diffusion: D-galactose [e]<=>[c]
   D-galactose [cytoplasm] -> D-galactose [extracellular]
   Genes: KLMA_50362

18717. diffusion: D-galactose [e]<=>[c]
   D-galactose [extracellular] -> D-galactose [cytoplasm]
   Genes: KLMA_20402

18718. diffusion: D-galactose [e]<=>[c]
   D-galactose [cytoplasm] -> D-galactose [extracellular]
   Genes: KLMA_20402

18719. diffusion: D-galactose [e]<=>[c]
   D-galactose [extracellular] -> D-galactose [cytoplasm]
   Genes: KLMA_20580

18720. diffusion: D-galactose [e]<=>[c]
   D-galactose [cytoplasm] -> D-galactose [extracellular]
   Genes: KLMA_20580

18721. diffusion: D-galactose [e]<=>[c]
   D-galactose [extracellular] -> D-galactose [cytoplasm]
   Genes: KLMA_70050

18722. diffusion: D-galactose [e]<=>[c]
   D-galactose [cytoplasm] -> D-galactose [extracellular]
   Genes: KLMA_70050

18723. diffusion: D-galactose [e]<=>[c]
   D-galactose [extracellular] -> D-galactose [cytoplasm]
   Genes: KLMA_20830

18724. diffusion: D-galactose [e]<=>[c]
   D-galactose [cytoplasm] -> D-galactose [extracellular]
   Genes: KLMA_20830

18725. diffusion: D-galactose [e]<=>[c]
   D-galactose [extracellular] -> D-galactose [cytoplasm]
   Genes: KLMA_30010

18726. diffusion: D-galactose [e]<=>[c]
   D-galactose [cytoplasm] -> D-galactose [extracellular]
   Genes: KLMA_30010

18727. diffusion: D-galactose [e]<=>[c]
   D-galactose [extracellular] -> D-galactose [cytoplasm]
   Genes: KLMA_30728

18728. diffusion: D-galactose [e]<=>[c]
   D-galactose [cytoplasm] -> D-galactose [extracellular]
   Genes: KLMA_30728

18729. diffusion: D-galactose [e]<=>[c]
   D-galactose [extracellular] -> D-galactose [cytoplasm]
   Genes: KLMA_80005

18730. diffusion: D-galactose [e]<=>[c]
   D-galactose [cytoplasm] -> D-galactose [extracellular]
   Genes: KLMA_80005

18731. diffusion: D-galactose [e]<=>[c]
   D-galactose [extracellular] -> D-galactose [cytoplasm]
   Genes: KLMA_20638

18732. diffusion: D-galactose [e]<=>[c]
   D-galactose [cytoplasm] -> D-galactose [extracellular]
   Genes: KLMA_20638

18733. diffusion: D-galactose [e]<=>[c]
   D-galactose [extracellular] -> D-galactose [cytoplasm]
   Genes: KLMA_50363

18734. diffusion: D-galactose [e]<=>[c]
   D-galactose [cytoplasm] -> D-galactose [extracellular]
   Genes: KLMA_50363

18735. diffusion: D-galactose [e]<=>[c]
   D-galactose [extracellular] -> D-galactose [cytoplasm]
   Genes: KLMA_10545

18736. diffusion: D-galactose [e]<=>[c]
   D-galactose [cytoplasm] -> D-galactose [extracellular]
   Genes: KLMA_10545

18737. diffusion: D-galactose [e]<=>[c]
   D-galactose [extracellular] -> D-galactose [cytoplasm]
   Genes: KLMA_50364

18738. diffusion: D-galactose [e]<=>[c]
   D-galactose [cytoplasm] -> D-galactose [extracellular]
   Genes: KLMA_50364

18739. diffusion: D-galactose [e]<=>[c]
   D-galactose [extracellular] -> D-galactose [cytoplasm]
   Genes: KLMA_60507

18740. diffusion: D-galactose [e]<=>[c]
   D-galactose [cytoplasm] -> D-galactose [extracellular]
   Genes: KLMA_60507

18741. diffusion: D-galactose [e]<=>[c]
   D-galactose [extracellular] -> D-galactose [cytoplasm]
   Genes: KLMA_30607

18742. diffusion: D-galactose [e]<=>[c]
   D-galactose [cytoplasm] -> D-galactose [extracellular]
   Genes: KLMA_30607

18743. diffusion: D-galactose [e]<=>[c]
   D-galactose [extracellular] -> D-galactose [cytoplasm]
   Genes: KLMA_60180

18744. diffusion: D-galactose [e]<=>[c]
   D-galactose [cytoplasm] -> D-galactose [extracellular]
   Genes: KLMA_60180

18745. diffusion: D-galactose [e]<=>[c]
   D-galactose [extracellular] -> D-galactose [cytoplasm]
   Genes: KLMA_70145

18746. diffusion: D-galactose [e]<=>[c]
   D-galactose [cytoplasm] -> D-galactose [extracellular]
   Genes: KLMA_70145

18747. diffusion: D-galactose [e]<=>[c]
   D-galactose [extracellular] -> D-galactose [cytoplasm]
   Genes: KLMA_80101

18748. diffusion: D-galactose [e]<=>[c]
   D-galactose [cytoplasm] -> D-galactose [extracellular]
   Genes: KLMA_80101

18749. diffusion: D-galactose [e]<=>[c]
   D-galactose [extracellular] -> D-galactose [cytoplasm]
   Genes: KLMA_10546

18750. diffusion: D-galactose [e]<=>[c]
   D-galactose [cytoplasm] -> D-galactose [extracellular]
   Genes: KLMA_10546

18751. diffusion: D-galactose [e]<=>[c]
   D-galactose [extracellular] -> D-galactose [cytoplasm]
   Genes: KLMA_10547

18752. diffusion: D-galactose [e]<=>[c]
   D-galactose [cytoplasm] -> D-galactose [extracellular]
   Genes: KLMA_10547

18753. diffusion: D-galactose [e]<=>[c]
   D-galactose [extracellular] -> D-galactose [cytoplasm]
   Genes: KLMA_50032

18754. diffusion: D-galactose [e]<=>[c]
   D-galactose [cytoplasm] -> D-galactose [extracellular]
   Genes: KLMA_50032

18755. diffusion: D-galactose [e]<=>[c]
   D-galactose [extracellular] -> D-galactose [cytoplasm]
   Genes: KLMA_80389

18756. diffusion: D-galactose [e]<=>[c]
   D-galactose [cytoplasm] -> D-galactose [extracellular]
   Genes: KLMA_80389

18757. diffusion: D-galactose [e]<=>[c]
   D-galactose [extracellular] -> D-galactose [cytoplasm]
   Genes: KLMA_70003

18758. diffusion: D-galactose [e]<=>[c]
   D-galactose [cytoplasm] -> D-galactose [extracellular]
   Genes: KLMA_70003

18759. diffusion: D-galactose [e]<=>[c]
   D-galactose [extracellular] -> D-galactose [cytoplasm]
   Genes: KLMA_80273

18760. diffusion: D-galactose [e]<=>[c]
   D-galactose [cytoplasm] -> D-galactose [extracellular]
   Genes: KLMA_80273

18761. diffusion: D-galactose [e]<=>[c]
   D-galactose [extracellular] -> D-galactose [cytoplasm]
   Genes: KLMA_50360

18762. diffusion: D-galactose [e]<=>[c]
   D-galactose [cytoplasm] -> D-galactose [extracellular]
   Genes: KLMA_50360

18763. diffusion: D-galactose [e]<=>[c]
   D-galactose [extracellular] -> D-galactose [cytoplasm]
   Genes: KLMA_50361

18764. diffusion: D-galactose [e]<=>[c]
   D-galactose [cytoplasm] -> D-galactose [extracellular]
   Genes: KLMA_50361

18765. symport: D-glucose, H+ [e]<=>[c]
   H+ [extracellular] + D-glucose [extracellular] -> H+ [cytoplasm] + D-glucose [cytoplasm]
   Genes: KLMA_50362

18766. symport: D-glucose, H+ [e]<=>[c]
   H+ [cytoplasm] + D-glucose [cytoplasm] -> H+ [extracellular] + D-glucose [extracellular]
   Genes: KLMA_50362

18767. symport: D-glucose, H+ [e]<=>[c]
   H+ [extracellular] + D-glucose [extracellular] -> H+ [cytoplasm] + D-glucose [cytoplasm]
   Genes: KLMA_20402

18768. symport: D-glucose, H+ [e]<=>[c]
   H+ [cytoplasm] + D-glucose [cytoplasm] -> H+ [extracellular] + D-glucose [extracellular]
   Genes: KLMA_20402

18769. symport: D-glucose, H+ [e]<=>[c]
   H+ [extracellular] + D-glucose [extracellular] -> H+ [cytoplasm] + D-glucose [cytoplasm]
   Genes: KLMA_20580

18770. symport: D-glucose, H+ [e]<=>[c]
   H+ [cytoplasm] + D-glucose [cytoplasm] -> H+ [extracellular] + D-glucose [extracellular]
   Genes: KLMA_20580

18771. symport: D-glucose, H+ [e]<=>[c]
   H+ [extracellular] + D-glucose [extracellular] -> H+ [cytoplasm] + D-glucose [cytoplasm]
   Genes: KLMA_70050

18772. symport: D-glucose, H+ [e]<=>[c]
   H+ [cytoplasm] + D-glucose [cytoplasm] -> H+ [extracellular] + D-glucose [extracellular]
   Genes: KLMA_70050

18773. symport: D-glucose, H+ [e]<=>[c]
   H+ [extracellular] + D-glucose [extracellular] -> H+ [cytoplasm] + D-glucose [cytoplasm]
   Genes: KLMA_20830

18774. symport: D-glucose, H+ [e]<=>[c]
   H+ [cytoplasm] + D-glucose [cytoplasm] -> H+ [extracellular] + D-glucose [extracellular]
   Genes: KLMA_20830

18775. symport: D-glucose, H+ [e]<=>[c]
   H+ [extracellular] + D-glucose [extracellular] -> H+ [cytoplasm] + D-glucose [cytoplasm]
   Genes: KLMA_30010

18776. symport: D-glucose, H+ [e]<=>[c]
   H+ [cytoplasm] + D-glucose [cytoplasm] -> H+ [extracellular] + D-glucose [extracellular]
   Genes: KLMA_30010

18777. symport: D-glucose, H+ [e]<=>[c]
   H+ [extracellular] + D-glucose [extracellular] -> H+ [cytoplasm] + D-glucose [cytoplasm]
   Genes: KLMA_30728

18778. symport: D-glucose, H+ [e]<=>[c]
   H+ [cytoplasm] + D-glucose [cytoplasm] -> H+ [extracellular] + D-glucose [extracellular]
   Genes: KLMA_30728

18779. symport: D-glucose, H+ [e]<=>[c]
   H+ [extracellular] + D-glucose [extracellular] -> H+ [cytoplasm] + D-glucose [cytoplasm]
   Genes: KLMA_80005

18780. symport: D-glucose, H+ [e]<=>[c]
   H+ [cytoplasm] + D-glucose [cytoplasm] -> H+ [extracellular] + D-glucose [extracellular]
   Genes: KLMA_80005

18781. symport: D-glucose, H+ [e]<=>[c]
   H+ [extracellular] + D-glucose [extracellular] -> H+ [cytoplasm] + D-glucose [cytoplasm]
   Genes: KLMA_20638

18782. symport: D-glucose, H+ [e]<=>[c]
   H+ [cytoplasm] + D-glucose [cytoplasm] -> H+ [extracellular] + D-glucose [extracellular]
   Genes: KLMA_20638

18783. symport: D-glucose, H+ [e]<=>[c]
   H+ [extracellular] + D-glucose [extracellular] -> H+ [cytoplasm] + D-glucose [cytoplasm]
   Genes: KLMA_50363

18784. symport: D-glucose, H+ [e]<=>[c]
   H+ [cytoplasm] + D-glucose [cytoplasm] -> H+ [extracellular] + D-glucose [extracellular]
   Genes: KLMA_50363

18785. symport: D-glucose, H+ [e]<=>[c]
   H+ [extracellular] + D-glucose [extracellular] -> H+ [cytoplasm] + D-glucose [cytoplasm]
   Genes: KLMA_10545

18786. symport: D-glucose, H+ [e]<=>[c]
   H+ [cytoplasm] + D-glucose [cytoplasm] -> H+ [extracellular] + D-glucose [extracellular]
   Genes: KLMA_10545

18787. symport: D-glucose, H+ [e]<=>[c]
   H+ [extracellular] + D-glucose [extracellular] -> H+ [cytoplasm] + D-glucose [cytoplasm]
   Genes: KLMA_50364

18788. symport: D-glucose, H+ [e]<=>[c]
   H+ [cytoplasm] + D-glucose [cytoplasm] -> H+ [extracellular] + D-glucose [extracellular]
   Genes: KLMA_50364

18789. symport: D-glucose, H+ [e]<=>[c]
   H+ [extracellular] + D-glucose [extracellular] -> H+ [cytoplasm] + D-glucose [cytoplasm]
   Genes: KLMA_60507

18790. symport: D-glucose, H+ [e]<=>[c]
   H+ [cytoplasm] + D-glucose [cytoplasm] -> H+ [extracellular] + D-glucose [extracellular]
   Genes: KLMA_60507

18791. symport: D-glucose, H+ [e]<=>[c]
   H+ [extracellular] + D-glucose [extracellular] -> H+ [cytoplasm] + D-glucose [cytoplasm]
   Genes: KLMA_30607

18792. symport: D-glucose, H+ [e]<=>[c]
   H+ [cytoplasm] + D-glucose [cytoplasm] -> H+ [extracellular] + D-glucose [extracellular]
   Genes: KLMA_30607

18793. symport: D-glucose, H+ [e]<=>[c]
   H+ [extracellular] + D-glucose [extracellular] -> H+ [cytoplasm] + D-glucose [cytoplasm]
   Genes: KLMA_60180

18794. symport: D-glucose, H+ [e]<=>[c]
   H+ [cytoplasm] + D-glucose [cytoplasm] -> H+ [extracellular] + D-glucose [extracellular]
   Genes: KLMA_60180

18795. symport: D-glucose, H+ [e]<=>[c]
   H+ [extracellular] + D-glucose [extracellular] -> H+ [cytoplasm] + D-glucose [cytoplasm]
   Genes: KLMA_70145

18796. symport: D-glucose, H+ [e]<=>[c]
   H+ [cytoplasm] + D-glucose [cytoplasm] -> H+ [extracellular] + D-glucose [extracellular]
   Genes: KLMA_70145

18797. symport: D-glucose, H+ [e]<=>[c]
   H+ [extracellular] + D-glucose [extracellular] -> H+ [cytoplasm] + D-glucose [cytoplasm]
   Genes: KLMA_80101

18798. symport: D-glucose, H+ [e]<=>[c]
   H+ [cytoplasm] + D-glucose [cytoplasm] -> H+ [extracellular] + D-glucose [extracellular]
   Genes: KLMA_80101

18799. symport: D-glucose, H+ [e]<=>[c]
   H+ [extracellular] + D-glucose [extracellular] -> H+ [cytoplasm] + D-glucose [cytoplasm]
   Genes: KLMA_10546

18800. symport: D-glucose, H+ [e]<=>[c]
   H+ [cytoplasm] + D-glucose [cytoplasm] -> H+ [extracellular] + D-glucose [extracellular]
   Genes: KLMA_10546

18801. symport: D-glucose, H+ [e]<=>[c]
   H+ [extracellular] + D-glucose [extracellular] -> H+ [cytoplasm] + D-glucose [cytoplasm]
   Genes: KLMA_10547

18802. symport: D-glucose, H+ [e]<=>[c]
   H+ [cytoplasm] + D-glucose [cytoplasm] -> H+ [extracellular] + D-glucose [extracellular]
   Genes: KLMA_10547

18803. symport: D-glucose, H+ [e]<=>[c]
   H+ [extracellular] + D-glucose [extracellular] -> H+ [cytoplasm] + D-glucose [cytoplasm]
   Genes: KLMA_50032

18804. symport: D-glucose, H+ [e]<=>[c]
   H+ [cytoplasm] + D-glucose [cytoplasm] -> H+ [extracellular] + D-glucose [extracellular]
   Genes: KLMA_50032

18805. symport: D-glucose, H+ [e]<=>[c]
   H+ [extracellular] + D-glucose [extracellular] -> H+ [cytoplasm] + D-glucose [cytoplasm]
   Genes: KLMA_80389

18806. symport: D-glucose, H+ [e]<=>[c]
   H+ [cytoplasm] + D-glucose [cytoplasm] -> H+ [extracellular] + D-glucose [extracellular]
   Genes: KLMA_80389

18807. symport: D-glucose, H+ [e]<=>[c]
   H+ [extracellular] + D-glucose [extracellular] -> H+ [cytoplasm] + D-glucose [cytoplasm]
   Genes: KLMA_70003

18808. symport: D-glucose, H+ [e]<=>[c]
   H+ [cytoplasm] + D-glucose [cytoplasm] -> H+ [extracellular] + D-glucose [extracellular]
   Genes: KLMA_70003

18809. symport: D-glucose, H+ [e]<=>[c]
   H+ [extracellular] + D-glucose [extracellular] -> H+ [cytoplasm] + D-glucose [cytoplasm]
   Genes: KLMA_80273

18810. symport: D-glucose, H+ [e]<=>[c]
   H+ [cytoplasm] + D-glucose [cytoplasm] -> H+ [extracellular] + D-glucose [extracellular]
   Genes: KLMA_80273

18811. symport: D-glucose, H+ [e]<=>[c]
   H+ [extracellular] + D-glucose [extracellular] -> H+ [cytoplasm] + D-glucose [cytoplasm]
   Genes: KLMA_50360

18812. symport: D-glucose, H+ [e]<=>[c]
   H+ [cytoplasm] + D-glucose [cytoplasm] -> H+ [extracellular] + D-glucose [extracellular]
   Genes: KLMA_50360

18813. symport: D-glucose, H+ [e]<=>[c]
   H+ [extracellular] + D-glucose [extracellular] -> H+ [cytoplasm] + D-glucose [cytoplasm]
   Genes: KLMA_50361

18814. symport: D-glucose, H+ [e]<=>[c]
   H+ [cytoplasm] + D-glucose [cytoplasm] -> H+ [extracellular] + D-glucose [extracellular]
   Genes: KLMA_50361

18815. diffusion: D-glucose [e]<=>[c]
   D-glucose [extracellular] -> D-glucose [cytoplasm]
   Genes: KLMA_50362

18816. diffusion: D-glucose [e]<=>[c]
   D-glucose [cytoplasm] -> D-glucose [extracellular]
   Genes: KLMA_50362

18817. diffusion: D-glucose [e]<=>[c]
   D-glucose [extracellular] -> D-glucose [cytoplasm]
   Genes: KLMA_20402

18818. diffusion: D-glucose [e]<=>[c]
   D-glucose [cytoplasm] -> D-glucose [extracellular]
   Genes: KLMA_20402

18819. diffusion: D-glucose [e]<=>[c]
   D-glucose [extracellular] -> D-glucose [cytoplasm]
   Genes: KLMA_20580

18820. diffusion: D-glucose [e]<=>[c]
   D-glucose [cytoplasm] -> D-glucose [extracellular]
   Genes: KLMA_20580

18821. diffusion: D-glucose [e]<=>[c]
   D-glucose [extracellular] -> D-glucose [cytoplasm]
   Genes: KLMA_70050

18822. diffusion: D-glucose [e]<=>[c]
   D-glucose [cytoplasm] -> D-glucose [extracellular]
   Genes: KLMA_70050

18823. diffusion: D-glucose [e]<=>[c]
   D-glucose [extracellular] -> D-glucose [cytoplasm]
   Genes: KLMA_20830

18824. diffusion: D-glucose [e]<=>[c]
   D-glucose [cytoplasm] -> D-glucose [extracellular]
   Genes: KLMA_20830

18825. diffusion: D-glucose [e]<=>[c]
   D-glucose [extracellular] -> D-glucose [cytoplasm]
   Genes: KLMA_30010

18826. diffusion: D-glucose [e]<=>[c]
   D-glucose [cytoplasm] -> D-glucose [extracellular]
   Genes: KLMA_30010

18827. diffusion: D-glucose [e]<=>[c]
   D-glucose [extracellular] -> D-glucose [cytoplasm]
   Genes: KLMA_30728

18828. diffusion: D-glucose [e]<=>[c]
   D-glucose [cytoplasm] -> D-glucose [extracellular]
   Genes: KLMA_30728

18829. diffusion: D-glucose [e]<=>[c]
   D-glucose [extracellular] -> D-glucose [cytoplasm]
   Genes: KLMA_80005

18830. diffusion: D-glucose [e]<=>[c]
   D-glucose [cytoplasm] -> D-glucose [extracellular]
   Genes: KLMA_80005

18831. diffusion: D-glucose [e]<=>[c]
   D-glucose [extracellular] -> D-glucose [cytoplasm]
   Genes: KLMA_20638

18832. diffusion: D-glucose [e]<=>[c]
   D-glucose [cytoplasm] -> D-glucose [extracellular]
   Genes: KLMA_20638

18833. diffusion: D-glucose [e]<=>[c]
   D-glucose [extracellular] -> D-glucose [cytoplasm]
   Genes: KLMA_50363

18834. diffusion: D-glucose [e]<=>[c]
   D-glucose [cytoplasm] -> D-glucose [extracellular]
   Genes: KLMA_50363

18835. diffusion: D-glucose [e]<=>[c]
   D-glucose [extracellular] -> D-glucose [cytoplasm]
   Genes: KLMA_10545

18836. diffusion: D-glucose [e]<=>[c]
   D-glucose [cytoplasm] -> D-glucose [extracellular]
   Genes: KLMA_10545

18837. diffusion: D-glucose [e]<=>[c]
   D-glucose [extracellular] -> D-glucose [cytoplasm]
   Genes: KLMA_50364

18838. diffusion: D-glucose [e]<=>[c]
   D-glucose [cytoplasm] -> D-glucose [extracellular]
   Genes: KLMA_50364

18839. diffusion: D-glucose [e]<=>[c]
   D-glucose [extracellular] -> D-glucose [cytoplasm]
   Genes: KLMA_60507

18840. diffusion: D-glucose [e]<=>[c]
   D-glucose [cytoplasm] -> D-glucose [extracellular]
   Genes: KLMA_60507

18841. diffusion: D-glucose [e]<=>[c]
   D-glucose [extracellular] -> D-glucose [cytoplasm]
   Genes: KLMA_30607

18842. diffusion: D-glucose [e]<=>[c]
   D-glucose [cytoplasm] -> D-glucose [extracellular]
   Genes: KLMA_30607

18843. diffusion: D-glucose [e]<=>[c]
   D-glucose [extracellular] -> D-glucose [cytoplasm]
   Genes: KLMA_60180

18844. diffusion: D-glucose [e]<=>[c]
   D-glucose [cytoplasm] -> D-glucose [extracellular]
   Genes: KLMA_60180

18845. diffusion: D-glucose [e]<=>[c]
   D-glucose [extracellular] -> D-glucose [cytoplasm]
   Genes: KLMA_40096

18846. diffusion: D-glucose [e]<=>[c]
   D-glucose [cytoplasm] -> D-glucose [extracellular]
   Genes: KLMA_40096

18847. diffusion: D-glucose [e]<=>[c]
   D-glucose [extracellular] -> D-glucose [cytoplasm]
   Genes: KLMA_20544

18848. diffusion: D-glucose [e]<=>[c]
   D-glucose [cytoplasm] -> D-glucose [extracellular]
   Genes: KLMA_20544

18849. diffusion: D-glucose [e]<=>[c]
   D-glucose [extracellular] -> D-glucose [cytoplasm]
   Genes: KLMA_70145

18850. diffusion: D-glucose [e]<=>[c]
   D-glucose [cytoplasm] -> D-glucose [extracellular]
   Genes: KLMA_70145

18851. diffusion: D-glucose [e]<=>[c]
   D-glucose [extracellular] -> D-glucose [cytoplasm]
   Genes: KLMA_80101

18852. diffusion: D-glucose [e]<=>[c]
   D-glucose [cytoplasm] -> D-glucose [extracellular]
   Genes: KLMA_80101

18853. diffusion: D-glucose [e]<=>[c]
   D-glucose [extracellular] -> D-glucose [cytoplasm]
   Genes: KLMA_10546

18854. diffusion: D-glucose [e]<=>[c]
   D-glucose [cytoplasm] -> D-glucose [extracellular]
   Genes: KLMA_10546

18855. diffusion: D-glucose [e]<=>[c]
   D-glucose [extracellular] -> D-glucose [cytoplasm]
   Genes: KLMA_10547

18856. diffusion: D-glucose [e]<=>[c]
   D-glucose [cytoplasm] -> D-glucose [extracellular]
   Genes: KLMA_10547

18857. diffusion: D-glucose [e]<=>[c]
   D-glucose [extracellular] -> D-glucose [cytoplasm]
   Genes: KLMA_50032

18858. diffusion: D-glucose [e]<=>[c]
   D-glucose [cytoplasm] -> D-glucose [extracellular]
   Genes: KLMA_50032

18859. diffusion: D-glucose [e]<=>[c]
   D-glucose [extracellular] -> D-glucose [cytoplasm]
   Genes: KLMA_80389

18860. diffusion: D-glucose [e]<=>[c]
   D-glucose [cytoplasm] -> D-glucose [extracellular]
   Genes: KLMA_80389

18861. diffusion: D-glucose [e]<=>[c]
   D-glucose [extracellular] -> D-glucose [cytoplasm]
   Genes: KLMA_70003

18862. diffusion: D-glucose [e]<=>[c]
   D-glucose [cytoplasm] -> D-glucose [extracellular]
   Genes: KLMA_70003

18863. diffusion: D-glucose [e]<=>[c]
   D-glucose [extracellular] -> D-glucose [cytoplasm]
   Genes: KLMA_80273

18864. diffusion: D-glucose [e]<=>[c]
   D-glucose [cytoplasm] -> D-glucose [extracellular]
   Genes: KLMA_80273

18865. diffusion: D-glucose [e]<=>[c]
   D-glucose [extracellular] -> D-glucose [cytoplasm]
   Genes: KLMA_50360

18866. diffusion: D-glucose [e]<=>[c]
   D-glucose [cytoplasm] -> D-glucose [extracellular]
   Genes: KLMA_50360

18867. diffusion: D-glucose [e]<=>[c]
   D-glucose [extracellular] -> D-glucose [cytoplasm]
   Genes: KLMA_50361

18868. diffusion: D-glucose [e]<=>[c]
   D-glucose [cytoplasm] -> D-glucose [extracellular]
   Genes: KLMA_50361

18869. symport: D-mannose, H+ [e]<=>[c]
   H+ [extracellular] + D-mannose [extracellular] -> H+ [cytoplasm] + D-mannose [cytoplasm]
   Genes: KLMA_50362

18870. symport: D-mannose, H+ [e]<=>[c]
   H+ [cytoplasm] + D-mannose [cytoplasm] -> H+ [extracellular] + D-mannose [extracellular]
   Genes: KLMA_50362

18871. symport: D-mannose, H+ [e]<=>[c]
   H+ [extracellular] + D-mannose [extracellular] -> H+ [cytoplasm] + D-mannose [cytoplasm]
   Genes: KLMA_20402

18872. symport: D-mannose, H+ [e]<=>[c]
   H+ [cytoplasm] + D-mannose [cytoplasm] -> H+ [extracellular] + D-mannose [extracellular]
   Genes: KLMA_20402

18873. symport: D-mannose, H+ [e]<=>[c]
   H+ [extracellular] + D-mannose [extracellular] -> H+ [cytoplasm] + D-mannose [cytoplasm]
   Genes: KLMA_20580

18874. symport: D-mannose, H+ [e]<=>[c]
   H+ [cytoplasm] + D-mannose [cytoplasm] -> H+ [extracellular] + D-mannose [extracellular]
   Genes: KLMA_20580

18875. symport: D-mannose, H+ [e]<=>[c]
   H+ [extracellular] + D-mannose [extracellular] -> H+ [cytoplasm] + D-mannose [cytoplasm]
   Genes: KLMA_70050

18876. symport: D-mannose, H+ [e]<=>[c]
   H+ [cytoplasm] + D-mannose [cytoplasm] -> H+ [extracellular] + D-mannose [extracellular]
   Genes: KLMA_70050

18877. symport: D-mannose, H+ [e]<=>[c]
   H+ [extracellular] + D-mannose [extracellular] -> H+ [cytoplasm] + D-mannose [cytoplasm]
   Genes: KLMA_20830

18878. symport: D-mannose, H+ [e]<=>[c]
   H+ [cytoplasm] + D-mannose [cytoplasm] -> H+ [extracellular] + D-mannose [extracellular]
   Genes: KLMA_20830

18879. symport: D-mannose, H+ [e]<=>[c]
   H+ [extracellular] + D-mannose [extracellular] -> H+ [cytoplasm] + D-mannose [cytoplasm]
   Genes: KLMA_30010

18880. symport: D-mannose, H+ [e]<=>[c]
   H+ [cytoplasm] + D-mannose [cytoplasm] -> H+ [extracellular] + D-mannose [extracellular]
   Genes: KLMA_30010

18881. symport: D-mannose, H+ [e]<=>[c]
   H+ [extracellular] + D-mannose [extracellular] -> H+ [cytoplasm] + D-mannose [cytoplasm]
   Genes: KLMA_30728

18882. symport: D-mannose, H+ [e]<=>[c]
   H+ [cytoplasm] + D-mannose [cytoplasm] -> H+ [extracellular] + D-mannose [extracellular]
   Genes: KLMA_30728

18883. symport: D-mannose, H+ [e]<=>[c]
   H+ [extracellular] + D-mannose [extracellular] -> H+ [cytoplasm] + D-mannose [cytoplasm]
   Genes: KLMA_80005

18884. symport: D-mannose, H+ [e]<=>[c]
   H+ [cytoplasm] + D-mannose [cytoplasm] -> H+ [extracellular] + D-mannose [extracellular]
   Genes: KLMA_80005

18885. symport: D-mannose, H+ [e]<=>[c]
   H+ [extracellular] + D-mannose [extracellular] -> H+ [cytoplasm] + D-mannose [cytoplasm]
   Genes: KLMA_20638

18886. symport: D-mannose, H+ [e]<=>[c]
   H+ [cytoplasm] + D-mannose [cytoplasm] -> H+ [extracellular] + D-mannose [extracellular]
   Genes: KLMA_20638

18887. symport: D-mannose, H+ [e]<=>[c]
   H+ [extracellular] + D-mannose [extracellular] -> H+ [cytoplasm] + D-mannose [cytoplasm]
   Genes: KLMA_50363

18888. symport: D-mannose, H+ [e]<=>[c]
   H+ [cytoplasm] + D-mannose [cytoplasm] -> H+ [extracellular] + D-mannose [extracellular]
   Genes: KLMA_50363

18889. symport: D-mannose, H+ [e]<=>[c]
   H+ [extracellular] + D-mannose [extracellular] -> H+ [cytoplasm] + D-mannose [cytoplasm]
   Genes: KLMA_10545

18890. symport: D-mannose, H+ [e]<=>[c]
   H+ [cytoplasm] + D-mannose [cytoplasm] -> H+ [extracellular] + D-mannose [extracellular]
   Genes: KLMA_10545

18891. symport: D-mannose, H+ [e]<=>[c]
   H+ [extracellular] + D-mannose [extracellular] -> H+ [cytoplasm] + D-mannose [cytoplasm]
   Genes: KLMA_50364

18892. symport: D-mannose, H+ [e]<=>[c]
   H+ [cytoplasm] + D-mannose [cytoplasm] -> H+ [extracellular] + D-mannose [extracellular]
   Genes: KLMA_50364

18893. symport: D-mannose, H+ [e]<=>[c]
   H+ [extracellular] + D-mannose [extracellular] -> H+ [cytoplasm] + D-mannose [cytoplasm]
   Genes: KLMA_60507

18894. symport: D-mannose, H+ [e]<=>[c]
   H+ [cytoplasm] + D-mannose [cytoplasm] -> H+ [extracellular] + D-mannose [extracellular]
   Genes: KLMA_60507

18895. symport: D-mannose, H+ [e]<=>[c]
   H+ [extracellular] + D-mannose [extracellular] -> H+ [cytoplasm] + D-mannose [cytoplasm]
   Genes: KLMA_30607

18896. symport: D-mannose, H+ [e]<=>[c]
   H+ [cytoplasm] + D-mannose [cytoplasm] -> H+ [extracellular] + D-mannose [extracellular]
   Genes: KLMA_30607

18897. symport: D-mannose, H+ [e]<=>[c]
   H+ [extracellular] + D-mannose [extracellular] -> H+ [cytoplasm] + D-mannose [cytoplasm]
   Genes: KLMA_60180

18898. symport: D-mannose, H+ [e]<=>[c]
   H+ [cytoplasm] + D-mannose [cytoplasm] -> H+ [extracellular] + D-mannose [extracellular]
   Genes: KLMA_60180

18899. symport: D-mannose, H+ [e]<=>[c]
   H+ [extracellular] + D-mannose [extracellular] -> H+ [cytoplasm] + D-mannose [cytoplasm]
   Genes: KLMA_70145

18900. symport: D-mannose, H+ [e]<=>[c]
   H+ [cytoplasm] + D-mannose [cytoplasm] -> H+ [extracellular] + D-mannose [extracellular]
   Genes: KLMA_70145

18901. symport: D-mannose, H+ [e]<=>[c]
   H+ [extracellular] + D-mannose [extracellular] -> H+ [cytoplasm] + D-mannose [cytoplasm]
   Genes: KLMA_80101

18902. symport: D-mannose, H+ [e]<=>[c]
   H+ [cytoplasm] + D-mannose [cytoplasm] -> H+ [extracellular] + D-mannose [extracellular]
   Genes: KLMA_80101

18903. symport: D-mannose, H+ [e]<=>[c]
   H+ [extracellular] + D-mannose [extracellular] -> H+ [cytoplasm] + D-mannose [cytoplasm]
   Genes: KLMA_10546

18904. symport: D-mannose, H+ [e]<=>[c]
   H+ [cytoplasm] + D-mannose [cytoplasm] -> H+ [extracellular] + D-mannose [extracellular]
   Genes: KLMA_10546

18905. symport: D-mannose, H+ [e]<=>[c]
   H+ [extracellular] + D-mannose [extracellular] -> H+ [cytoplasm] + D-mannose [cytoplasm]
   Genes: KLMA_10547

18906. symport: D-mannose, H+ [e]<=>[c]
   H+ [cytoplasm] + D-mannose [cytoplasm] -> H+ [extracellular] + D-mannose [extracellular]
   Genes: KLMA_10547

18907. symport: D-mannose, H+ [e]<=>[c]
   H+ [extracellular] + D-mannose [extracellular] -> H+ [cytoplasm] + D-mannose [cytoplasm]
   Genes: KLMA_50032

18908. symport: D-mannose, H+ [e]<=>[c]
   H+ [cytoplasm] + D-mannose [cytoplasm] -> H+ [extracellular] + D-mannose [extracellular]
   Genes: KLMA_50032

18909. symport: D-mannose, H+ [e]<=>[c]
   H+ [extracellular] + D-mannose [extracellular] -> H+ [cytoplasm] + D-mannose [cytoplasm]
   Genes: KLMA_80389

18910. symport: D-mannose, H+ [e]<=>[c]
   H+ [cytoplasm] + D-mannose [cytoplasm] -> H+ [extracellular] + D-mannose [extracellular]
   Genes: KLMA_80389

Subsystem: Transport